AGORA2 Escherichia coli KTE85: Starch and sucrose metabolism
Organism: Escherichia coli KTE85
26 reactions and 28 genes.

1. Amylomaltase (maltotriose), EC 2.4.1.25
   Maltose + maltotriose -> D-glucose + Maltotetraose  (cytosol)
   Genes: WGO_RS05365

2. beta-glucosidase (methyl-alpha-D-glucoside), EC 3.2.1.21
   H2O + alpha-Methyl-D-glucoside <-> D-glucose + methanol  (cytosol)
   Genes: WP_000871488.1

3. beta-glucosidase, EC 3.2.1.21
   H2O + beta-Methylglucoside <-> D-glucose + methanol  (cytosol)
   Genes: WP_000871488.1

4. Maltose phosphorylase, EC 2.4.1.8
   Maltose + phosphate <-> beta D-Glucose 1-phosphate + D-glucose  (cytosol)
   Genes: WGO_RS17725 and WGO_RS17725

5. alpha,alpha-Trehalose:orthophosphate beta-D-glucosyltransferase, EC 2.4.1.64
   phosphate + Trehalose <-> beta D-Glucose 1-phosphate + D-glucose  (cytosol)
   Genes: WGO_RS17725 and WGO_RS17725

6. Sucrose:sucrose 1F-beta-D-fructosyltransferase
   2 Sucrose <-> 1F-beta-D-Fructosylsucrose + D-glucose  (cytosol)
   Genes: WP_001538521.1 or WGO_RS19460

7. Amylomaltase (maltotetraose), EC 2.4.1.25
   Maltose + Maltotetraose -> D-glucose + maltopentaose  (cytosol)
   Genes: WGO_RS05365

8. Amylomaltase (maltopentaose), EC 2.4.1.25
   Maltose + maltopentaose -> D-glucose + Maltohexaose  (cytosol)
   Genes: WGO_RS05365

9. Amylomaltase (maltohexaose), EC 2.4.1.25
   Maltose + Maltohexaose -> D-glucose + maltoheptaose  (cytosol)
   Genes: WGO_RS05365

10. Maltodextrin phosphorylase (maltoheptaose), EC 2.4.1.1
   maltoheptaose + phosphate <-> D-Glucose 1-phosphate + Maltohexaose  (cytosol)
   Genes: WGO_RS05360 or WP_000081882.1

11. 3 phospho D glyceroyl phosphate alpha D glucose 1 phosphate 6 phosphotransferase
   3-Phospho-D-glyceroyl phosphate + D-Glucose 1-phosphate -> 3-Phospho-D-glycerate + Alpha-D-Glucose 1,6-bisphosphate  (cytosol)
   Genes: WGO_RS02415

12. D Glucose 1 phosphate D glucose 1 phosphate 6 phosphotransferase irreversible
   2 D-Glucose 1-phosphate + H+ -> Alpha-D-Glucose 1,6-bisphosphate + D-glucose  (cytosol)
   Genes: WP_001297976.1

13. Maltodextrin phosphorylase (maltopentaose), EC 2.4.1.1
   maltopentaose + phosphate <-> D-Glucose 1-phosphate + Maltotetraose  (cytosol)
   Genes: WGO_RS05360 or WP_000081882.1

14. Maltodextrin phosphorylase (maltohexaose), EC 2.4.1.1
   Maltohexaose + phosphate <-> D-Glucose 1-phosphate + maltopentaose  (cytosol)
   Genes: WGO_RS05360 or WP_000081882.1

15. 1,4-beta-D-Glucan glucohydrolase, EC 3.2.1.21
   cellobiose + H2O -> 2 D-glucose  (cytosol)
   Genes: WP_000871488.1

16. beta-glucoside kinase, cellobiose kinase
   ATP + cellobiose -> 6-Phospho-beta-D-glucosyl-(1,4)-D-glucose + ADP + H+  (cytosol)
   Genes: WP_001116602.1 or WGO_RS18710

17. glycogen synthase (ADPGlc), EC 2.4.1.21
   ADP alpha-D-glucoside(2-) -> ADP + Glycogen + H+  (cytosol)
   Genes: WGO_RS05265

18. glycogen phosphorylase
   Glycogen + phosphate -> D-Glucose 1-phosphate  (cytosol)
   Genes: (WGO_RS05360 or WP_000081882.1) or (WGO_RS05270 or WP_001539973.1)

19. Alpha-Glucosidase, EC 3.2.1.20
   H2O + Maltose -> 2 D-glucose  (cytosol)
   Genes: (WP_001539768.1 or WP_001540274.1) or WGO_RS23610

20. maltose-6-phosphate hydrolase, EC 3.2.1.122
   H2O + Maltose 6-phosphate -> D-Glucose 6-phosphate + D-glucose  (cytosol)

21. alpha,alpha-trehalose-phosphate synthase (UDP-forming), EC 2.4.1.15
   D-Glucose 6-phosphate + UDPglucose -> H+ + alpha,alpha-Trehalose 6-phosphate + UDP  (cytosol)
   Genes: WGO_RS14195

22. trehalose-6-phosphate hydrolase, EC 3.2.1.93
   H2O + alpha,alpha-Trehalose 6-phosphate -> D-Glucose 6-phosphate + D-glucose  (cytosol)
   Genes: WGO_RS00280

23. trehalose-phosphatase, EC 3.1.3.12
   H2O + alpha,alpha-Trehalose 6-phosphate -> phosphate + Trehalose  (cytosol)
   Genes: WGO_RS14190

24. Alpha, Alpha-Trehalase, EC 3.2.1.28
   H2O + Trehalose -> 2 D-glucose  (cytosol)
   Genes: (WGO_RS18315 or WP_001538641.1) or WGO_RS04755 or (WGO_RS15760 or WP_001681906.1)

25. maltose O-acetyltransferase, EC 2.3.1.79
   Acetyl-CoA + Maltose <-> Acetyl-maltose + CoA  (cytosol)
   Genes: WP_000102539.1 or WGO_RS23330

26. UDPglucose Pyrophosphohydrolase, EC 3.6.1.45, 3.6.1.8, 3.6.1.9
   H2O + UDPglucose -> D-Glucose 1-phosphate + 2 H+ + UMP  (cytosol)
   Genes: WGO_RS23225

Genes: WGO_RS05365, WP_000871488.1, WP_001116602.1, WGO_RS18710, WGO_RS02415, WP_001297976.1, WGO_RS05360, WP_000081882.1, WGO_RS05270, WP_001539973.1, WGO_RS05265, WP_001539768.1, WP_001540274.1, WGO_RS23610, WP_000102539.1, WGO_RS23330, WGO_RS17725, WP_001538521.1, WGO_RS19460, WGO_RS00280, WGO_RS14190, WGO_RS14195, WGO_RS18315, WP_001538641.1, WGO_RS04755, WGO_RS15760, WP_001681906.1, WGO_RS23225